Gut microbiome atlas model msp_0697: Sulfur metabolism
Organism: Clostridium sp. CAG:221 (metagenomic species pangenome msp_0697)
4 reactions.
The model file names no subsystems; reactions are grouped by the subsystem or pathway that their identifiers have in BiGG, VMH, KEGG or MetaCyc, so a group may be only a fragment of its pathway.

1. 3'-Phospho-5'-adenylyl sulfate 3'(2')-phosphohydrolase, EC 3.1.3.7
   H2O + 3-phosphoadenylylsulfate → Phosphate + H+ + APS  (cytosol)

2. Sulfur:oxygen oxidoreductase, EC 1.13.11.18
   H2O + O2 + S → H+ + Sulfite  (cytosol)

3. Sulfite:oxygen oxidoreductase, EC 1.8.3.1
   H2O + O2 + Sulfite → H2O2 + Sulfate + H+  (cytosol)

4. hydrogen-sulfide:NADP+ oxidoreductase, EC 1.8.1.2, 1.8.2.2
   3 NADPH + 4 H+ + Sulfite → 3 H2O + 3 NADP + H2S  (cytosol)